# Carbon metabolism - Saccharolobus sp. A20
KEGG pathway sula01200
Organism: Saccharolobus sp. A20 (Prokaryotes > Archaea > Thermoproteota > Saccharolobus)
The steps and any description are KEGG's general ones. This genome's genes are matched to them by orthology.
Class: Pathway map

Hydroxypropionate-hydroxybutylate cycle (module M00375, complete in this genome)
Step 1: Acetyl-CoA => Malonyl-CoA. ATP + Acetyl-CoA + HCO3- <=> ADP + Orthophosphate + Malonyl-CoA (R00742, EC 6.4.1.2). Catalysed by acetyl-CoA/propionyl-CoA carboxylase: BFU36_11000; acetyl-CoA/propionyl-CoA carboxylase: BFU36_10990; biotin carboxyl carrier protein: BFU36_10995.
Step 2: Malonyl-CoA => 3-Oxopropanoate. 3-Oxopropanoate + CoA + NADP+ <=> Malonyl-CoA + NADPH + H+ (R00740, EC 1.2.1.75). Catalysed by malonyl-CoA/succinyl-CoA reductase (NADPH): BFU36_10310.
Step 3: 3-Oxopropanoate => 3-Hydroxypropanoate. 3-Hydroxypropanoate + NADP+ <=> 3-Oxopropanoate + NADPH + H+ (R09289, EC 1.1.1.298). Catalysed by 3-hydroxypropionate dehydrogenase (NADP+): BFU36_02810.
Step 4: 3-Hydroxypropanoate => 3-Hydroxypropionyl-CoA. 3-Hydroxypropionyl-CoA + Diphosphate + AMP <=> 3-Hydroxypropanoate + CoA + ATP (R09286, EC 6.2.1.36). Catalysed by 3-hydroxypropionyl-coenzyme A synthetase: BFU36_06065.
Step 5: 3-Hydroxypropionyl-CoA => Propenoyl-CoA. 3-Hydroxypropionyl-CoA <=> Propenoyl-CoA + H2O (R03045, EC 4.2.1.116). Catalysed by 3-hydroxypropionyl-coenzyme A dehydratase: BFU36_02775.
Step 6: Propenoyl-CoA => Propanoyl-CoA. Propanoyl-CoA + NADP+ <=> Propenoyl-CoA + NADPH + H+ (R00919, EC 1.3.1.84). Catalysed by acryloyl-coenzyme A reductase: BFU36_02155, BFU36_06670.
Step 7: Propanoyl-CoA => (S)-Methylmalonyl-CoA. ATP + Propanoyl-CoA + HCO3- <=> ADP + Orthophosphate + (S)-Methylmalonyl-CoA (R01859, EC 6.4.1.3). Catalysed by acetyl-CoA/propionyl-CoA carboxylase: BFU36_11000; acetyl-CoA/propionyl-CoA carboxylase: BFU36_10990; biotin carboxyl carrier protein: BFU36_10995.
Step 8: (S)-Methylmalonyl-CoA => (R)-Methylmalonyl-CoA. (R)-Methylmalonyl-CoA <=> (S)-Methylmalonyl-CoA (R02765, EC 5.1.99.1). Catalysed by methylmalonyl-CoA/ethylmalonyl-CoA epimerase: BFU36_10795.
Step 9: (R)-Methylmalonyl-CoA <=> Succinyl-CoA (R00833, EC 5.4.99.2). Catalysed by methylmalonyl-CoA mutase, N-terminal domain: BFU36_10790; methylmalonyl-CoA mutase, C-terminal domain: BFU36_10140.
Step 10: Succinyl-CoA => Succinate semialdehyde. Succinyl-CoA + NADPH + H+ <=> Succinate semialdehyde + NADP+ + CoA (R09280, EC 1.2.1.76). Catalysed by malonyl-CoA/succinyl-CoA reductase (NADPH): BFU36_10310; succinyl-CoA reductase: BFU36_00640.
Step 11: Succinate semialdehyde <=> 4-Hydroxybutanoic acid. 4-Hydroxybutanoic acid + NADP+ <=> Succinate semialdehyde + H+ + NADPH (R09281, EC 1.1.1.-). Catalysed by succinate semialdehyde reductase (NADPH): BFU36_03450.
Step 12: 4-Hydroxybutanoic acid => 4-Hydroxybutyryl-CoA. 4-Hydroxybutanoic acid + ATP + CoA <=> 4-Hydroxybutyryl-CoA + AMP + Diphosphate (R09279, EC 6.2.1.40). Catalysed by 4-hydroxybutyrate---CoA ligase (AMP-forming): BFU36_11215.
Step 13: 4-Hydroxybutyryl-CoA <=> Crotonoyl-CoA. 4-Hydroxybutyryl-CoA <=> Crotonoyl-CoA + H2O (R10782, EC 4.2.1.120). Catalysed by 4-hydroxybutyryl-CoA dehydratase / vinylacetyl-CoA-Delta-isomerase: BFU36_06625, BFU36_11260.
Step 14: Crotonoyl-CoA <=> (S)-3-Hydroxybutanoyl-CoA. (S)-3-Hydroxybutanoyl-CoA <=> Crotonoyl-CoA + H2O (R03026, EC 4.2.1.17). Catalysed by enoyl-CoA hydratase / 3-hydroxyacyl-CoA dehydrogenase: BFU36_06585, BFU36_07040, BFU36_08050, BFU36_12710.
Step 15: (S)-3-Hydroxybutanoyl-CoA <=> Acetoacetyl-CoA. (S)-3-Hydroxybutanoyl-CoA + NAD+ <=> Acetoacetyl-CoA + NADH + H+ (R01975, EC 1.1.1.35). Catalysed by enoyl-CoA hydratase / 3-hydroxyacyl-CoA dehydrogenase: BFU36_06585, BFU36_07040, BFU36_08050, BFU36_12710.
Step 16: Acetoacetyl-CoA <=> Acetyl-CoA. 2 Acetyl-CoA <=> CoA + Acetoacetyl-CoA (R00238, EC 2.3.1.9). Catalysed by acetyl-CoA C-acetyltransferase: BFU36_04405, BFU36_08040, BFU36_08255, BFU36_08260, BFU36_08745, BFU36_09215, BFU36_10570, BFU36_12715.

Citrate cycle (TCA cycle, Krebs cycle) (module M00009, complete in this genome)
Step 1: Acetyl-CoA + Oxaloacetate <=> Citrate. Citrate + CoA <=> Acetyl-CoA + H2O + Oxaloacetate (R00351, EC 2.3.3.1). Catalysed by citrate synthase: BFU36_09420.
Step 2: Citrate => Isocitrate. Citrate <=> cis-Aconitate + H2O (R01325, EC 4.2.1.3). Catalysed by aconitate hydratase: BFU36_01060. Then: Isocitrate <=> cis-Aconitate + H2O (R01900, EC 4.2.1.3). Catalysed by aconitate hydratase: BFU36_01060. Alternatively: Citrate <=> Isocitrate (R01324, EC 4.2.1.3). Catalysed by aconitate hydratase: BFU36_01060.
Step 3: Isocitrate => 2-Oxoglutarate. Isocitrate + NADP+ <=> Oxalosuccinate + NADPH + H+ (R01899, EC 1.1.1.42). Catalysed by isocitrate dehydrogenase: BFU36_09635. Then: Oxalosuccinate <=> 2-Oxoglutarate + CO2 (R00268, EC 1.1.1.42). Catalysed by isocitrate dehydrogenase: BFU36_09635. Alternatively: Isocitrate + NADP+ <=> 2-Oxoglutarate + CO2 + NADPH + H+ (R00267, EC 1.1.1.42). Catalysed by isocitrate dehydrogenase: BFU36_09635.
Step 4: 2-Oxoglutarate + Enzyme N6-(lipoyl)lysine => [Dihydrolipoyllysine-residue succinyltransferase] S-succinyldihydrolipoyllysine. Reaction R00621 then R03316 or R01700. No gene is listed for this step.
Step 5: [Dihydrolipoyllysine-residue succinyltransferase] S-succinyldihydrolipoyllysine => Succinyl-CoA + Enzyme N6-(dihydrolipoyl)lysine. Reaction R02570. No gene is listed for this step.
Step 6: Enzyme N6-(dihydrolipoyl)lysine => Enzyme N6-(lipoyl)lysine. Enzyme N6-(dihydrolipoyl)lysine + NAD+ <=> Enzyme N6-(lipoyl)lysine + NADH + H+ (R07618, EC 1.8.1.4). Catalysed by dihydrolipoyl dehydrogenase: BFU36_00940, BFU36_09505, BFU36_11465, BFU36_12325.
* Alternative to steps 4-5: 2-Oxoglutarate <=> Succinyl-CoA. 2 Reduced ferredoxin + Succinyl-CoA + CO2 + 2 H+ <=> 2 Oxidized ferredoxin + 2-Oxoglutarate + CoA (R01197, EC 1.2.7.11, 1.2.7.3). Catalysed by 2-oxoglutarate/2-oxoacid ferredoxin oxidoreductase subunit alpha: BFU36_11130; 2-oxoglutarate/2-oxoacid ferredoxin oxidoreductase subunit beta: BFU36_11135.
Step 7: Succinyl-CoA <=> Succinate. ATP + Succinate + CoA <=> ADP + Orthophosphate + Succinyl-CoA (R00405, EC 6.2.1.5). Catalysed by succinyl-CoA synthetase alpha subunit: BFU36_08415; succinyl-CoA synthetase beta subunit: BFU36_08420.
Step 8: Succinate <=> Fumarate. Quinone + Succinate <=> Hydroquinone + Fumarate (R02164, EC 1.3.5.1). Catalysed by succinate dehydrogenase flavoprotein subunit: BFU36_10445; succinate dehydrogenase iron-sulfur subunit: BFU36_10440; succinate dehydrogenase cytochrome b subunit: BFU36_10435; succinate dehydrogenase subunit D: BFU36_10430.
Step 9: Fumarate <=> (S)-Malate. (S)-Malate <=> Fumarate + H2O (R01082, EC 4.2.1.2). Catalysed by fumarate hydratase, class II: BFU36_01195.
Step 10: (S)-Malate <=> Oxaloacetate. (S)-Malate + NAD+ <=> Oxaloacetate + NADH + H+ (R00342, EC 1.1.1.37). Catalysed by malate dehydrogenase: BFU36_09440.

Glycolysis, core module involving three-carbon compounds (module M00002, complete in this genome)
Step 1: Glycerone phosphate <=> D-Glyceraldehyde 3-phosphate. D-Glyceraldehyde 3-phosphate <=> Glycerone phosphate (R01015, EC 5.3.1.1). Catalysed by triosephosphate isomerase (TIM): BFU36_09405.
Step 2: D-Glyceraldehyde 3-phosphate <=> 3-Phospho-D-glyceroyl phosphate. D-Glyceraldehyde 3-phosphate + Orthophosphate + NAD+ <=> 3-Phospho-D-glyceroyl phosphate + NADH + H+ (R01061, EC 1.2.1.59). Catalysed by glyceraldehyde-3-phosphate dehydrogenase (NAD(P)+) (phosphorylating): BFU36_04430. Alternatively: D-Glyceraldehyde 3-phosphate + Orthophosphate + NADP+ <=> 3-Phospho-D-glyceroyl phosphate + NADPH + H+ (R01063, EC 1.2.1.59). Catalysed by glyceraldehyde-3-phosphate dehydrogenase (NAD(P)+) (phosphorylating): BFU36_04430.
Step 3: 3-Phospho-D-glyceroyl phosphate <=> 3-Phospho-D-glycerate. ATP + 3-Phospho-D-glycerate <=> ADP + 3-Phospho-D-glyceroyl phosphate (R01512, EC 2.7.2.3). Catalysed by phosphoglycerate kinase: BFU36_04435.
Step 4: 3-Phospho-D-glycerate <=> 2-Phospho-D-glycerate. 2-Phospho-D-glycerate <=> 3-Phospho-D-glycerate (R01518, EC 5.4.2.11, 5.4.2.12). Catalysed by 2,3-bisphosphoglycerate-dependent phosphoglycerate mutase: BFU36_10260; 2,3-bisphosphoglycerate-independent phosphoglycerate mutase: BFU36_03725.
Step 5: 2-Phospho-D-glycerate <=> Phosphoenolpyruvate. 2-Phospho-D-glycerate <=> Phosphoenolpyruvate + H2O (R00658, EC 4.2.1.11). Catalysed by enolase 1/2/3: BFU36_02015.
Step 6: Phosphoenolpyruvate => Pyruvate. ATP + Pyruvate <=> ADP + Phosphoenolpyruvate (R00200, EC 2.7.1.40). Catalysed by pyruvate kinase: BFU36_01505.

Semi-phosphorylative Entner-Doudoroff pathway, gluconate/galactonate => glycerate-3P (module M00633, complete in this genome)
Step 1: D-Gluconic acid => 2-Dehydro-3-deoxy-D-gluconate. D-Gluconic acid <=> 2-Dehydro-3-deoxy-D-gluconate + H2O (R01538, EC 4.2.1.140). Catalysed by gluconate/galactonate dehydratase: BFU36_06085, BFU36_09035.
Step 2: 2-Dehydro-3-deoxy-D-gluconate => 2-Dehydro-3-deoxy-6-phospho-D-gluconate. ATP + 2-Dehydro-3-deoxy-D-gluconate <=> ADP + 2-Dehydro-3-deoxy-6-phospho-D-gluconate (R01541, EC 2.7.1.178). Catalysed by 2-dehydro-3-deoxyglucono/galactono-kinase: BFU36_06095.
Step 3: 2-Dehydro-3-deoxy-6-phospho-D-gluconate <=> D-Glyceraldehyde 3-phosphate + Pyruvate (R05605, EC 4.1.2.55). Catalysed by 2-dehydro-3-deoxy-phosphogluconate/2-dehydro-3-deoxy-6-phosphogalactonate aldolase: BFU36_06090.
Step 4: New starting compound: D-Galactonate => 2-Dehydro-3-deoxy-D-galactonate. D-Galactonate <=> 2-Dehydro-3-deoxy-D-galactonate + H2O (R03033, EC 4.2.1.140). Catalysed by gluconate/galactonate dehydratase: BFU36_06085, BFU36_09035.
Step 5: 2-Dehydro-3-deoxy-D-galactonate => 2-Dehydro-3-deoxy-6-phospho-D-galactonate. ATP + 2-Dehydro-3-deoxy-D-galactonate <=> ADP + 2-Dehydro-3-deoxy-6-phospho-D-galactonate (R03387, EC 2.7.1.178). Catalysed by 2-dehydro-3-deoxyglucono/galactono-kinase: BFU36_06095.
Step 6: 2-Dehydro-3-deoxy-6-phospho-D-galactonate => D-Glyceraldehyde 3-phosphate. 2-Dehydro-3-deoxy-6-phospho-D-galactonate <=> Pyruvate + D-Glyceraldehyde 3-phosphate (R01064, EC 4.1.2.55). Catalysed by 2-dehydro-3-deoxy-phosphogluconate/2-dehydro-3-deoxy-6-phosphogalactonate aldolase: BFU36_06090.
Step 7: D-Glyceraldehyde 3-phosphate => 3-Phospho-D-glycerate. D-Glyceraldehyde 3-phosphate + NADP+ + H2O <=> 3-Phospho-D-glycerate + NADPH + H+ (R01058, EC 1.2.1.90). Catalysed by glyceraldehyde-3-phosphate dehydrogenase [NAD(P)+]: BFU36_06100. Alternatively: D-Glyceraldehyde 3-phosphate + NAD+ + H2O <=> 3-Phospho-D-glycerate + NADH + H+ (R10860, EC 1.2.1.90). Catalysed by glyceraldehyde-3-phosphate dehydrogenase [NAD(P)+]: BFU36_06100.

Glyoxylate cycle (module M00012, complete in this genome)
Step 1: Acetyl-CoA + Oxaloacetate <=> Citrate. Reaction R00351 (BFU36_09420), as in step 1 of module M00009.
Step 2: Citrate => cis-Aconitate. Reaction R01325 (BFU36_01060), as in step 2 of module M00009.
Step 3: cis-Aconitate => Isocitrate. Reaction R01900 (BFU36_01060), as in step 2 of module M00009.
Step 4: Isocitrate => Glyoxylate. Isocitrate <=> Succinate + Glyoxylate (R00479, EC 4.1.3.1). Catalysed by isocitrate/methylisocitrate lyase: BFU36_12750.
Step 5: Acetyl-CoA + Glyoxylate <=> (S)-Malate. (S)-Malate + CoA <=> Acetyl-CoA + H2O + Glyoxylate (R00472, EC 2.3.3.9). Catalysed by malate synthase: BFU36_12745.
Step 6: (S)-Malate <=> Oxaloacetate. Reaction R00342 (BFU36_09440), as in step 10 of module M00009.

Glycine cleavage system (module M00621, complete in this genome)
Step 1: Glycine + Lipoylprotein <=> [Protein]-S8-aminomethyldihydrolipoyllysine + CO2 (R03425, EC 1.4.4.2). Catalysed by glycine cleavage system P protein (glycine dehydrogenase) subunit 1: BFU36_02040; glycine cleavage system P protein (glycine dehydrogenase) subunit 2: BFU36_02035.
Step 2: [Protein]-S8-aminomethyldihydrolipoyllysine + Tetrahydrofolate <=> Dihydrolipoylprotein + 5,10-Methylenetetrahydrofolate + Ammonia (R04125, EC 2.1.2.10). Catalysed by glycine cleavage system T protein (aminomethyltransferase): BFU36_02045.
Step 3: Dihydrolipoylprotein => Lipoylprotein. Dihydrolipoylprotein + NAD+ <=> Lipoylprotein + NADH + H+ (R03815, EC 1.8.1.4). Catalysed by dihydrolipoyl dehydrogenase: BFU36_00940, BFU36_09505, BFU36_11465, BFU36_12325.
Step 4: From the substrate of step 2: Glycine + Tetrahydrofolate => Ammonia + 5,10-Methylenetetrahydrofolate. Glycine + Tetrahydrofolate + NAD+ <=> 5,10-Methylenetetrahydrofolate + Ammonia + CO2 + NADH + H+ (R01221, EC 1.4.1.27). Catalysed by glycine cleavage system P protein (glycine dehydrogenase) subunit 1: BFU36_02040; glycine cleavage system P protein (glycine dehydrogenase) subunit 2: BFU36_02035; dihydrolipoyl dehydrogenase: BFU36_00940, BFU36_09505, BFU36_11465, BFU36_12325; glycine cleavage system T protein (aminomethyltransferase): BFU36_02045; glycine cleavage system H protein: BFU36_01020, BFU36_01170, BFU36_02050.

Non-phosphorylative Entner-Doudoroff pathway, gluconate/galactonate => glycerate (module M00309, complete in this genome)
Step 1: D-Gluconic acid => 2-Dehydro-3-deoxy-D-gluconate. Reaction R01538 (BFU36_06085, BFU36_09035), as in step 1 of module M00633.
Step 2: 2-Dehydro-3-deoxy-D-gluconate <=> D-Glyceraldehyde + Pyruvate (R08570, EC 4.1.2.55). Catalysed by 2-dehydro-3-deoxy-phosphogluconate/2-dehydro-3-deoxy-6-phosphogalactonate aldolase: BFU36_06090.
Step 3: New starting compound: D-Galactonate => 2-Dehydro-3-deoxy-D-galactonate. Reaction R03033 (BFU36_06085, BFU36_09035), as in step 4 of module M00633.
Step 4: 2-Dehydro-3-deoxy-D-galactonate => D-Glyceraldehyde + Pyruvate. 2-Dehydro-3-deoxy-D-galactonate <=> Pyruvate + D-Glyceraldehyde (R10616, EC 4.1.2.55). Catalysed by 2-dehydro-3-deoxy-phosphogluconate/2-dehydro-3-deoxy-6-phosphogalactonate aldolase: BFU36_06090.
Step 5: D-Glyceraldehyde => D-Glycerate. D-Glyceraldehyde + H2O + Acceptor <=> D-Glycerate + Reduced acceptor (R10324, EC 1.2.99.8). Catalysed by glyceraldehyde dehydrogenase large subunit: BFU36_09145; glyceraldehyde dehydrogenase medium subunit: BFU36_09155; glyceraldehyde dehydrogenase small subunit: BFU36_09150.

Pentose phosphate pathway, archaea, fructose-6P => ribose-5P (module M00580, complete in this genome)
Step 1: D-Fructose 6-phosphate <=> D-arabino-Hex-3-ulose 6-phosphate. D-arabino-Hex-3-ulose 6-phosphate <=> D-Fructose 6-phosphate (R05339, EC 5.3.1.27). Catalysed by 6-phospho-3-hexuloisomerase: BFU36_05175.
Step 2: D-arabino-Hex-3-ulose 6-phosphate <=> D-Ribulose 5-phosphate. D-Ribulose 5-phosphate + Formaldehyde <=> D-arabino-Hex-3-ulose 6-phosphate (R05338, EC 4.1.2.43). Catalysed by 3-hexulose-6-phosphate synthase: BFU36_04900.
Step 3: D-Ribulose 5-phosphate <=> D-Ribose 5-phosphate. D-Ribose 5-phosphate <=> D-Ribulose 5-phosphate (R01056, EC 5.3.1.6). Catalysed by ribose 5-phosphate isomerase A: BFU36_01515.

Dicarboxylate-hydroxybutyrate cycle (module M00374, partly present)
Step 1: Acetyl-CoA <=> Pyruvate. 2 Reduced ferredoxin + Acetyl-CoA + CO2 + 2 H+ <=> 2 Oxidized ferredoxin + Pyruvate + CoA (R01196, EC 1.2.7.1, 1.2.7.11). Catalysed by pyruvate ferredoxin oxidoreductase alpha subunit: BFU36_00695, BFU36_06385; pyruvate ferredoxin oxidoreductase beta subunit: BFU36_00700, BFU36_06380; pyruvate ferredoxin oxidoreductase delta subunit: BFU36_00690, BFU36_06390; pyruvate ferredoxin oxidoreductase gamma subunit: BFU36_06395; 2-oxoglutarate/2-oxoacid ferredoxin oxidoreductase subunit alpha: BFU36_11130; 2-oxoglutarate/2-oxoacid ferredoxin oxidoreductase subunit beta: BFU36_11135.
Step 2: Pyruvate => Phosphoenolpyruvate. ATP + Pyruvate + H2O <=> AMP + Phosphoenolpyruvate + Orthophosphate (R00199, EC 2.7.9.2). Catalysed by pyruvate, water dikinase: BFU36_01885.
Step 3: Phosphoenolpyruvate => Oxaloacetate. Orthophosphate + Oxaloacetate <=> H2O + Phosphoenolpyruvate + CO2 (R00345, EC 4.1.1.31). Catalysed by phosphoenolpyruvate carboxylase: BFU36_10175.
Step 4: Oxaloacetate <=> (S)-Malate. Reaction R00342 (BFU36_09440), as in step 10 of module M00009.
Step 5: (S)-Malate <=> Fumarate. Reaction R01082 (BFU36_01195), as in step 9 of module M00009.
Step 6: Fumarate <=> Succinate. Reaction R02164 (BFU36_10445, BFU36_10440, BFU36_10435, BFU36_10430), as in step 8 of module M00009.
Step 7: Succinate <=> Succinyl-CoA. Reaction R00405 (BFU36_08415, BFU36_08420), as in step 7 of module M00009.
Step 8: Succinyl-CoA => Succinate semialdehyde. Reaction R09280 (BFU36_10310, BFU36_00640), as in step 10 of module M00375.
Step 9: Succinate semialdehyde <=> 4-Hydroxybutanoic acid. Reaction R09281 (BFU36_03450), as in step 11 of module M00375.
Step 10: 4-Hydroxybutanoic acid => 4-Hydroxybutyryl-CoA. Reaction R09279 (BFU36_11215), as in step 12 of module M00375.
Step 11: 4-Hydroxybutyryl-CoA <=> Crotonoyl-CoA. Reaction R10782 (BFU36_06625, BFU36_11260), as in step 13 of module M00375.
Step 12: Crotonoyl-CoA <=> (S)-3-Hydroxybutanoyl-CoA. Reaction R03026 (BFU36_06585, BFU36_07040, BFU36_08050, BFU36_12710), as in step 14 of module M00375.
Step 13: (S)-3-Hydroxybutanoyl-CoA <=> Acetoacetyl-CoA. Reaction R01975 (BFU36_06585, BFU36_07040, BFU36_08050, BFU36_12710), as in step 15 of module M00375.
Step 14: Acetoacetyl-CoA <=> Acetyl-CoA. Reaction R00238 (BFU36_04405, BFU36_08040, BFU36_08255, BFU36_08260, BFU36_08745, BFU36_09215, BFU36_10570, BFU36_12715), as in step 16 of module M00375.

Formaldehyde assimilation, serine pathway (module M00346, partly present)
Step 1: Glycine => L-Serine. 5,10-Methylenetetrahydrofolate + Glycine + H2O <=> Tetrahydrofolate + L-Serine (R00945, EC 2.1.2.1). Catalysed by glycine hydroxymethyltransferase: BFU36_04420.
Step 2: L-Serine => Hydroxypyruvate. Reaction R00588. No gene is listed for this step.
Step 3: Hydroxypyruvate => D-Glycerate. Reaction R01388. No gene is listed for this step.
Step 4: D-Glycerate => 2-Phospho-D-glycerate. D-Glycerate + ATP <=> 2-Phospho-D-glycerate + ADP (R08572, EC 2.7.1.165). Catalysed by glycerate 2-kinase: BFU36_02730.
Step 5: 2-Phospho-D-glycerate <=> Phosphoenolpyruvate. Reaction R00658 (BFU36_02015), as in step 5 of module M00002.
Step 6: Phosphoenolpyruvate => Oxaloacetate. Reaction R00345 (BFU36_10175), as in step 3 of module M00374.
Step 7: Oxaloacetate <=> (S)-Malate. Reaction R00342 (BFU36_09440), as in step 10 of module M00009.
Step 8: (S)-Malate => L-Malyl-CoA. Reaction R01256. No gene is listed for this step.
Step 9: L-Malyl-CoA <=> Glyoxylate. Reaction R00473. No gene is listed for this step.
Step 10: Glyoxylate => Glycine. Reaction R00588. No gene is listed for this step.

Methylcitrate cycle (module M00982, partly present)
Step 1: Oxaloacetate + Propanoyl-CoA <=> 2-Methylcitrate. Reaction R00931. No gene is listed for this step.
Step 2: 2-Methylcitrate => 2-Methyl-trans-aconitate. Reaction R11263. No gene is listed for this step.
Step 3: 2-Methyl-trans-aconitate => (Z)-But-2-ene-1,2,3-tricarboxylate. Reaction R11264. No gene is listed for this step.
* Alternative to steps 2-3: 2-Methylcitrate => (Z)-But-2-ene-1,2,3-tricarboxylate. 2-Methylcitrate <=> (Z)-But-2-ene-1,2,3-tricarboxylate + H2O (R04424, EC 4.2.1.79). Catalysed by 2-methylcitrate dehydratase: BFU36_09435.
Step 4: (Z)-But-2-ene-1,2,3-tricarboxylate <=> (2S,3R)-3-Hydroxybutane-1,2,3-tricarboxylate. (2S,3R)-3-Hydroxybutane-1,2,3-tricarboxylate <=> (Z)-But-2-ene-1,2,3-tricarboxylate + H2O (R04425, EC 4.2.1.99). Catalysed by aconitate hydratase A / 2-methylisocitrate dehydratase: BFU36_01060.
Step 5: (2S,3R)-3-Hydroxybutane-1,2,3-tricarboxylate <=> Succinate. (2S,3R)-3-Hydroxybutane-1,2,3-tricarboxylate <=> Pyruvate + Succinate (R00409, EC 4.1.3.30). Catalysed by isocitrate/methylisocitrate lyase: BFU36_12750; methylisocitrate lyase: BFU36_09430.
Step 6: Succinate <=> Fumarate. Reaction R02164 (BFU36_10445, BFU36_10440, BFU36_10435, BFU36_10430), as in step 8 of module M00009.
Step 7: Fumarate <=> (S)-Malate. Reaction R01082 (BFU36_01195), as in step 9 of module M00009.
Step 8: (S)-Malate <=> Oxaloacetate. Reaction R00342 (BFU36_09440), as in step 10 of module M00009.

Pentose phosphate pathway, non-oxidative phase, fructose-6P => ribose-5P (module M00007, partly present)
Step 1: D-Fructose 6-phosphate + D-Glyceraldehyde 3-phosphate <=> D-Erythrose 4-phosphate + D-Xylulose 5-phosphate (R01067, EC 2.2.1.1). Catalysed by transketolase: BFU36_04315, BFU36_04320.
Step 2: D-Erythrose 4-phosphate + D-Fructose 6-phosphate <=> Sedoheptulose 7-phosphate + D-Glyceraldehyde 3-phosphate. Reaction R08575. No gene is listed for this step.
Step 3: Sedoheptulose 7-phosphate + D-Glyceraldehyde 3-phosphate <=> D-Ribose 5-phosphate + D-Xylulose 5-phosphate (R01641, EC 2.2.1.1). Catalysed by transketolase: BFU36_04315, BFU36_04320.
Step 4: D-Xylulose 5-phosphate <=> D-Ribulose 5-phosphate. Reaction R01529. No gene is listed for this step.
Step 5: D-Ribulose 5-phosphate <=> D-Ribose 5-phosphate. Reaction R01056 (BFU36_01515), as in step 3 of module M00580.

Further reactions
* (R)-3-Hydroxybutanoyl-CoA <=> Crotonoyl-CoA. (R)-3-Hydroxybutanoyl-CoA <=> Crotonoyl-CoA + H2O (R03027, EC 4.2.1.55). Catalysed by 3-hydroxybutyryl-CoA dehydratase: BFU36_00745, BFU36_12660.
* (2S)-Ethylmalonyl-CoA <=> (2R)-Ethylmalonyl-CoA (R09979, EC 5.1.99.1). Catalysed by methylmalonyl-CoA/ethylmalonyl-CoA epimerase: BFU36_10795.
* D-Glyceraldehyde 3-phosphate + Glycerone phosphate <=> D-Fructose 1,6-bisphosphate. D-Fructose 1,6-bisphosphate <=> Glycerone phosphate + D-Glyceraldehyde 3-phosphate (R01068, EC 4.1.2.13). Catalysed by fructose 1,6-bisphosphate aldolase/phosphatase: BFU36_04865.
* D-Fructose 1,6-bisphosphate => D-Fructose 6-phosphate. D-Fructose 1,6-bisphosphate + H2O <=> D-Fructose 6-phosphate + Orthophosphate (R00762, EC 3.1.3.11). Catalysed by fructose 1,6-bisphosphate aldolase/phosphatase: BFU36_04865.
* (S)-Malate <=> Pyruvate. (S)-Malate + NAD+ <=> Pyruvate + CO2 + NADH + H+ (R00214, EC 1.1.1.38). Catalysed by malate dehydrogenase (oxaloacetate-decarboxylating): BFU36_08070.
* Coenzyme M 7-mercaptoheptanoylthreonine-phosphate heterodisulfide => Coenzyme B + Coenzyme M. Coenzyme B + Coenzyme M + 2 Oxidized ferredoxin <=> Coenzyme M 7-mercaptoheptanoylthreonine-phosphate heterodisulfide + 2 Reduced ferredoxin + 2 H+ (R11931, EC 1.8.7.3). Catalysed by heterodisulfide reductase subunit A2: BFU36_00910; heterodisulfide reductase subunit B2: BFU36_00895, BFU36_00915; heterodisulfide reductase subunit C2: BFU36_00900, BFU36_00920.
* Coenzyme M 7-mercaptoheptanoylthreonine-phosphate heterodisulfide => Coenzyme B + Coenzyme M. Coenzyme B + Coenzyme M + 2 Coenzyme F420 + 2 Reduced ferredoxin + 2 H+ <=> Coenzyme M 7-mercaptoheptanoylthreonine-phosphate heterodisulfide + 2 Reduced coenzyme F420 + 2 Oxidized ferredoxin (R11928, EC 1.8.98.4). Catalysed by heterodisulfide reductase subunit A2: BFU36_00910; heterodisulfide reductase subunit B2: BFU36_00895, BFU36_00915; heterodisulfide reductase subunit C2: BFU36_00900, BFU36_00920.
* Coenzyme M 7-mercaptoheptanoylthreonine-phosphate heterodisulfide => Coenzyme B + Coenzyme M. Coenzyme B + Coenzyme M + 2 Reduced ferredoxin + 2 H+ <=> Coenzyme M 7-mercaptoheptanoylthreonine-phosphate heterodisulfide + 2 Oxidized ferredoxin + 2 Hydrogen (R11943, EC 1.8.98.5). Catalysed by heterodisulfide reductase subunit A2: BFU36_00910; heterodisulfide reductase subunit B2: BFU36_00895, BFU36_00915; heterodisulfide reductase subunit C2: BFU36_00900, BFU36_00920.
* Coenzyme M 7-mercaptoheptanoylthreonine-phosphate heterodisulfide => Coenzyme B + Coenzyme M. Coenzyme B + Coenzyme M + 2 Reduced ferredoxin + 2 CO2 + 2 H+ <=> Coenzyme M 7-mercaptoheptanoylthreonine-phosphate heterodisulfide + 2 Oxidized ferredoxin + 2 Formate (R11944, EC 1.8.98.6). Catalysed by heterodisulfide reductase subunit A2: BFU36_00910; heterodisulfide reductase subunit B2: BFU36_00895, BFU36_00915; heterodisulfide reductase subunit C2: BFU36_00900, BFU36_00920.
* Acetate => Acetyl-CoA. ATP + Acetate + CoA <=> AMP + Diphosphate + Acetyl-CoA (R00235, EC 6.2.1.1). Catalysed by acetyl-CoA synthetase: BFU36_07640, BFU36_08080, BFU36_08185, BFU36_08245, BFU36_08290, BFU36_09730, BFU36_12250, BFU36_12605, BFU36_12625.
* 3-Oxopropanoate => Acetyl-CoA. 3-Oxopropanoate + CoA + NAD+ <=> Acetyl-CoA + CO2 + NADH + H+ (R00705, EC 1.2.1.18, 1.2.1.27). Catalysed by malonate-semialdehyde dehydrogenase (acetylating) / methylmalonate-semialdehyde dehydrogenase: BFU36_13240.
* 3-Oxopropanoate => Acetyl-CoA. 3-Oxopropanoate + CoA + NADP+ <=> Acetyl-CoA + CO2 + NADPH + H+ (R00706, EC 1.2.1.18). Catalysed by malonate-semialdehyde dehydrogenase (acetylating) / methylmalonate-semialdehyde dehydrogenase: BFU36_13240.
* 3-Phospho-D-glycerate => 3-Phosphonooxypyruvate. 3-Phospho-D-glycerate + NAD+ <=> 3-Phosphonooxypyruvate + NADH + H+ (R01513, EC 1.1.1.95). Catalysed by D-3-phosphoglycerate dehydrogenase / 2-oxoglutarate reductase: BFU36_01975.
* D-Ribose 5-phosphate <=> 5-Phospho-alpha-D-ribose 1-diphosphate. ATP + D-Ribose 5-phosphate <=> AMP + 5-Phospho-alpha-D-ribose 1-diphosphate (R01049, EC 2.7.6.1). Catalysed by ribose-phosphate pyrophosphokinase: BFU36_01285.
* 2-Oxoglutarate <=> L-Glutamate. L-Glutamate + NADP+ + H2O <=> 2-Oxoglutarate + Ammonia + NADPH + H+ (R00248, EC 1.4.1.3). Catalysed by glutamate dehydrogenase (NAD(P)+): BFU36_08195.
* Pyruvate => Acetyl-CoA. Pyruvate + CoA + NAD+ <=> Acetyl-CoA + CO2 + NADH + H+ (R00209, EC 1.2.1.104). Catalysed by dihydrolipoyl dehydrogenase: BFU36_00940, BFU36_09505, BFU36_11465, BFU36_12325; pyruvate dehydrogenase E2 component (dihydrolipoyllysine-residue acetyltransferase): BFU36_12305.
* 2-Oxoglutarate => Succinyl-CoA. 2-Oxoglutarate + CoA + NAD+ <=> Succinyl-CoA + CO2 + NADH + H+ (R08549, EC 1.2.1.105). Catalysed by dihydrolipoyl dehydrogenase: BFU36_00940, BFU36_09505, BFU36_11465, BFU36_12325.
* L-Serine => Ammonia + Pyruvate. L-Serine <=> Pyruvate + Ammonia (R00220, EC 4.3.1.19). Catalysed by threonine dehydratase: BFU36_04660.
* Formate => CO2. Formate + NAD+ <=> H+ + CO2 + NADH (R00519, EC 1.17.1.9). Catalysed by formate dehydrogenase major subunit: BFU36_11170.
* D-Glucose + NADP+ <=> D-Glucono-1,5-lactone + NADPH + H+ (R07147, EC 1.1.1.359). Catalysed by aldose 1-dehydrogenase [NAD(P)+]: BFU36_06060, BFU36_07060, BFU36_07270.

Modules complete in this genome
* Non-phosphorylative Entner-Doudoroff pathway, gluconate/galactonate => glycerate (M00309)
* Citrate cycle, first carbon oxidation, oxaloacetate => 2-oxoglutarate (M00010)
* Citrate cycle, second carbon oxidation, 2-oxoglutarate => oxaloacetate (M00011)
* Glyoxylate cycle (M00012)
* Glycolysis, core module involving three-carbon compounds (M00002)
* PRPP biosynthesis, ribose-5P => PRPP (M00005)
* Hydroxypropionate-hydroxybutylate cycle (M00375)
* Citrate cycle (TCA cycle, Krebs cycle) (M00009)
* Propanoyl-CoA metabolism, propanoyl-CoA => succinyl-CoA (M00741)
* Glycine cleavage system (M00621)
* Semi-phosphorylative Entner-Doudoroff pathway, gluconate/galactonate => glycerate-3P (M00633)
* Pentose phosphate pathway, archaea, fructose-6P => ribose-5P (M00580)
* CAM (Crassulacean acid metabolism), dark (M00168)
* Pyruvate oxidation, pyruvate => acetyl-CoA (M00307)
